Pyruvate metabolism in Bacteroides finegoldii DSM 17565
Subsystem of . (ModelSEED/MicrobiomeNotebooks), a genome-scale metabolic model of Bacteroides finegoldii DSM 17565. It holds 8 reactions and 10 genes.
The model file names no subsystems; reactions are grouped by the subsystem or pathway that their identifiers have in BiGG, VMH, KEGG or MetaCyc, so a group may be only a fragment of its pathway.

1. oxaloacetate carboxy-lyase (pyruvate-forming) (rxn00162_c0), EC 1.1.1.38, 1.1.1.40, 4.1.1.112
   Oxaloacetate + H+ → CO2 + Pyruvate  (cytosol)
   Genes: (DLBDDB_04865 or DLBDDB_19275 or DLBDDB_19280) and DLBDDB_19230

2. ATP:pyruvate,water phosphotransferase (rxn00147_c0), EC 2.7.9.2
   H2O + ATP + Pyruvate → Phosphate + AMP + Phosphoenolpyruvate + 3 H+  (cytosol)
   Genes: DLBDDB_20130

3. (R)-Lactate:NAD+ oxidoreductase (rxn00500_c0), EC 1.1.1.28
   NAD + D-Lactate ⇌ NADH + Pyruvate + H+  (cytosol)
   Genes: DLBDDB_10265

4. ATP:pyruvate,phosphate phosphotransferase (rxn00151_c0), EC 2.7.9.1
   ATP + Phosphate + Pyruvate → PPi + AMP + Phosphoenolpyruvate + 2 H+  (cytosol)
   Genes: DLBDDB_12490

5. Acetyl-CoA:formate C-acetyltransferase (rxn00157_c0), EC 2.3.1.54
   CoA + Pyruvate → Acetyl-CoA + Formate  (cytosol)
   Genes: DLBDDB_17390

6. (S)-Malate:NADP+ oxidoreductase(oxaloacetate-decarboxylating) (rxn00161_c0), EC 1.1.1.40
   NADP + L-Malate → NADPH + CO2 + Pyruvate  (cytosol)
   Genes: DLBDDB_20090

7. (R)-S-Lactoylglutathione methylglyoxal-lyase (isomerizing) (rxn01834_c0), EC 4.4.1.5
   (R)-S-Lactoylglutathione ⇌ GSH + 2-Oxopropanal  (cytosol)
   Genes: DLBDDB_10240

8. lactate racemase (rxn01057_c0), EC 5.1.2.1
   D-Lactate → L-Lactate  (cytosol)

Genes: DLBDDB_20130, DLBDDB_04865, DLBDDB_19275, DLBDDB_19280, DLBDDB_19230, DLBDDB_10265, DLBDDB_12490, DLBDDB_20090, DLBDDB_17390, DLBDDB_10240